KEGGMatrix (TheMEMOLab/SalmonMicrobialGenomeAtlas_SMGA): Glucosinolate biosynthesis
Organism: an organism or community that the file does not name
46 reactions.
The model file names no subsystems; reactions are grouped by the subsystem or pathway that their identifiers have in BiGG, VMH, KEGG or MetaCyc, so a group may be only a fragment of its pathway.

1. S-(phenylacetothiohydroximoyl)-L-cysteinephenylacetothiohydroximate-lyase (deaminating (R08654)
   H2O + S-(Phenylacetothiohydroximoyl)-L-cysteine <=> NH3 + pyr + Phenylthioacetohydroximate  (cytosol)

2. UDPglucose:thiohydroximate S-beta-D-glucosyltransferase (R03213)
   udpg + Phenylthioacetohydroximate <=> UDP C9H11N2O12P2 + Desulfoglucotropeolin  (cytosol)

3. 3'-Phosphoadenylylsulfate:desulfoglucosinolate sulfotransferase (R03214)
   paps + Desulfoglucotropeolin <=> pap + Glucotropeolin  (cytosol)

4. 3'-phosphoadenylyl-sulfate:desulfo-p-hydroxybenzylglucosinolatesulfotransferase (R08662)
   paps + p-Hydroxybenzyldesulphoglucosinolate <=> pap + Sinalbin  (cytosol)

5. 3'-phosphoadenylyl-sulfate:3-methylthiopropyl-desulfoglucosinolatesulfotransferase (R08669)
   paps + 3-Methylthiopropyl-desulfoglucosinolate <=> pap + Glucoiberverin  (cytosol)

6. 3'-phosphoadenylyl-sulfate:4-methylthiobutyl-desulfoglucosinolatesulfotransferase (R08671)
   paps + 4-Methylthiobutyl-desulfoglucosinolate <=> pap + Glucoerucin  (cytosol)

7. UDP-glucose:p-hydroxyphenylacetothiohydroximateS-beta-D-glucosyltransferase (R08661)
   udpg + p-Hydroxyphenylacetothiohydroximate <=> UDP C9H11N2O12P2 + p-Hydroxybenzyldesulphoglucosinolate  (cytosol)

8. UDP-glucose:4-methylthiobutylthiohydroximateS-beta-D-glucosyltransferase (R08668)
   udpg + 4-Methylthiobutylthiohydroximate <=> UDP C9H11N2O12P2 + 3-Methylthiopropyl-desulfoglucosinolate  (cytosol)

9. S-(hydroxyphenylacetothiohydroximoyl)-L-cysteinephenylacetothiohydroximate-lyase (deaminating (R08660)
   H2O + S-(Hydroxyphenylacetothiohydroximoyl)-L-cysteine <=> NH3 + pyr + p-Hydroxyphenylacetothiohydroximate  (cytosol)

10. S-(4-methylthiobutylthiohydroximoyl)-L-cysteine4-methylthiobutylthiohydroximate-lyase (deaminating (R08667)
   H2O + S-(4-Methylthiobutylthiohydroximoyl)-L-cysteine <=> NH3 + pyr + 4-Methylthiobutylthiohydroximate  (cytosol)

11. L-valine,NADPH:oxygen oxidoreductase (N-hydroxylating,decarboxylating) (R08663)
   2 O2 + 2 H+ + 2 NADPH + L-Valine <=> 3 H2O + CO2 + 2 NADP+ + Isobutyraldehyde oxime  (cytosol)

12. L-leucine,NADPH:oxygen oxidoreductase (N-hydroxylating,decarboxylating) (R08664)
   2 O2 + 2 H+ + 2 NADPH + L-Leucine <=> 3 H2O + CO2 + 2 NADP+ + 3-Methylbutyraldehyde oxime  (cytosol)

13. side chain-elongation (R08690)
   L-Phenylalanine <=> L-Homophenylalanine  (cytosol)

14. L-phenylalanine,NADPH:oxygen oxidoreductase (N-hydroxylating,decarboxylating) (R08655)
   2 O2 + 2 H+ + 2 NADPH + L-Homophenylalanine <=> 3 H2O + CO2 + 2 NADP+ + 3-Phenylpropionaldoxim  (cytosol)

15. L-methionine:2-oxo-acid aminotransferase (R08618)
   2-Oxo acid + L-Methionine <=> 4-methylthio 2-oxobutyrate + L-Amino acid  (cytosol)

16. homomethionine:2-oxo-acid aminotransferase (R08622)
   L-Amino acid + 2-Oxo-5-methylthiopentanoic acid <=> 2-Oxo acid + Homomethionine  (cytosol)

17. dihomomethionine:2-oxo-acid aminotransferase (R08626)
   L-Amino acid + 2-Oxo-6-methylthiohexanoic acid <=> 2-Oxo acid + Dihomomethionine  (cytosol)

18. trihomomethionine:2-oxo-acid aminotransferase (R08630)
   L-Amino acid + 2-Oxo-7-methylthioheptanoic acid <=> 2-Oxo acid + Trihomomethionine  (cytosol)

19. tetrahomomethionine:2-oxo-acid aminotransferase (R08638)
   L-Amino acid + 8-Methylthio-2-octanoic acid <=> 2-Oxo acid + Tetrahomomethionine  (cytosol)

20. pentahomomethionine:2-oxo-acid aminotransferase (R08643)
   L-Amino acid + 9-Methylthio-2-nonanoic acid <=> 2-Oxo acid + Pentahomomethionine  (cytosol)

21. hexahomomethionine:2-oxo-acid aminotransferase (R08647)
   L-Amino acid + 10-Methylthio-2-decanoic acid <=> 2-Oxo acid + Hexahomomethionine  (cytosol)

22. hexahomomethionine,NADPH:oxygen oxidoreductase (N-hydroxylating,decarboxylating) (R08675)
   2 O2 + 2 H+ + 2 NADPH + Hexahomomethionine <=> 3 H2O + CO2 + 2 NADP+ + 9-Methylthiononanaldoxime  (cytosol)

23. pentahomomethionine,NADPH:oxygen oxidoreductase (N-hydroxylating,decarboxylating) (R08674)
   2 O2 + 2 H+ + 2 NADPH + Pentahomomethionine <=> 3 H2O + CO2 + 2 NADP+ + 8-Methylthiooctanaldoxime  (cytosol)

24. tetrahomomethionine,NADPH:oxygen oxidoreductase (N-hydroxylating,decarboxylating) (R08673)
   2 O2 + 2 H+ + 2 NADPH + Tetrahomomethionine <=> 3 H2O + CO2 + 2 NADP+ + 7-Methylthioheptanaldoxime  (cytosol)

25. trihomomethionine,NADPH:oxygen oxidoreductase (N-hydroxylating,decarboxylating) (R08672)
   2 O2 + 2 H+ + 2 NADPH + Trihomomethionine <=> 3 H2O + CO2 + 2 NADP+ + 6-Methylthiohexanaldoxime  (cytosol)

26. dihomomethionine,NADPH:oxygen oxidoreductase (N-hydroxylating,decarboxylating) (R08670)
   2 O2 + 2 H+ + 2 NADPH + Dihomomethionine <=> 3 H2O + CO2 + 2 NADP+ + 5-Methylthiopentanaldoxime  (cytosol)

27. homomethionine,NADPH:oxygen oxidoreductase (N-hydroxylating,decarboxylating) (R08665)
   2 O2 + 2 H+ + 2 NADPH + Homomethionine <=> 3 H2O + CO2 + 2 NADP+ + 4-Methylthiobutanaldoxime  (cytosol)

28. 4-methylthiobutanaldoxime,NADPH:oxygen oxidoreductase (addingcysteine) (R08666)
   O2 + H+ + NADPH + L-Cysteine + 4-Methylthiobutanaldoxime <=> 2 H2O + NADP+ + S-(4-Methylthiobutylthiohydroximoyl)-L-cysteine  (cytosol)

29. acetyl-CoA:4-methylthio-2-oxobutanoate C-acetyltransferase(thioester-hydrolysing, carboxymethyl-forming) (R08619)
   H2O + Acetyl-CoA + 4-methylthio 2-oxobutyrate <=> CoA + 2-(2'-Methylthio)ethylmalate  (cytosol)

30. 2-(2'-methylthio)ethylmalate hydroxymutase (R08620)
   2-(2'-Methylthio)ethylmalate <=> 3-(2'-Methylthio)ethylmalate  (cytosol)

31. 3-(2'-methylthio)ethylmalate oxidoreductase (decarboxylating) (R08621)
   3-(2'-Methylthio)ethylmalate <=> CO2 + 2-Oxo-5-methylthiopentanoic acid  (cytosol)

32. acetyl-CoA:5-methylthio-2-oxopentanoate C-acetyltransferase(thioester-hydrolysing, carboxymethyl-forming) (R08623)
   H2O + Acetyl-CoA + 2-Oxo-5-methylthiopentanoic acid <=> CoA + 2-(3'-Methylthio)propylmalate  (cytosol)

33. 2-(3'-methylthio)propylmalate hydroxymutase (R08624)
   2-(3'-Methylthio)propylmalate <=> 3-(3'-Methylthio)propylmalate  (cytosol)

34. 3-(3'-methylthio)propylmalate oxidoreductase (decarboxylating) (R08625)
   3-(3'-Methylthio)propylmalate <=> CO2 + 2-Oxo-6-methylthiohexanoic acid  (cytosol)

35. acetyl-CoA:6-methylthio-2-oxohexanoate C-acetyltransferase(thioester-hydrolysing, carboxymethyl-forming) (R08627)
   H2O + Acetyl-CoA + 2-Oxo-6-methylthiohexanoic acid <=> CoA + 2-(4'-Methylthio)butylmalate  (cytosol)

36. 2-(3'-methylthio)butylmalate hydroxymutase (R08628)
   2-(4'-Methylthio)butylmalate <=> 3-(4'-Methylthio)butylmalate  (cytosol)

37. 3-(4'-methylthio)butylmalate oxidoreductase (decarboxylating) (R08629)
   3-(4'-Methylthio)butylmalate <=> CO2 + 2-Oxo-7-methylthioheptanoic acid  (cytosol)

38. acetyl-CoA:7-methylthio-2-oxoheptanoate C-acetyltransferase(thioester-hydrolysing, carboxymethyl-forming) (R08631)
   H2O + Acetyl-CoA + 2-Oxo-7-methylthioheptanoic acid <=> CoA + 2-(5'-Methylthio)pentylmalate  (cytosol)

39. 2-(3'-methylthio)pentylmalate hydroxymutase (R08634)
   2-(5'-Methylthio)pentylmalate <=> 3-(5'-Methylthio)pentylmalate  (cytosol)

40. 3-(5'-methylthio)pentylmalate oxidoreductase (decarboxylating) (R08636)
   3-(5'-Methylthio)pentylmalate <=> CO2 + 8-Methylthio-2-octanoic acid  (cytosol)

41. acetyl-CoA:8-methylthio-2-oxooctanoate C-acetyltransferase(thioester-hydrolysing, carboxymethyl-forming) (R08640)
   H2O + Acetyl-CoA + 8-Methylthio-2-octanoic acid <=> CoA + 2-(6'-Methylthio)hexylmalate  (cytosol)

42. 2-(3'-methylthio)hexylmalate hydroxymutase (R08641)
   2-(6'-Methylthio)hexylmalate <=> 3-(6'-Methylthio)hexylmalate  (cytosol)

43. 3-(6'-methylthio)hexylmalate oxidoreductase (decarboxylating) (R08642)
   3-(6'-Methylthio)hexylmalate <=> CO2 + 9-Methylthio-2-nonanoic acid  (cytosol)

44. acetyl-CoA:9-methylthio-2-oxononanoate C-acetyltransferase(thioester-hydrolysing, carboxymethyl-forming) (R08644)
   H2O + Acetyl-CoA + 9-Methylthio-2-nonanoic acid <=> CoA + 2-(7'-Methylthio)heptylmalate  (cytosol)

45. 2-(3'-methylthio)heptylmalate hydroxymutase (R08645)
   2-(7'-Methylthio)heptylmalate <=> 3-(7'-Methylthio)heptylmalate  (cytosol)

46. 3-(7'-methylthio)heptylmalate oxidoreductase (decarboxylating) (R08646)
   3-(7'-Methylthio)heptylmalate <=> CO2 + 10-Methylthio-2-decanoic acid  (cytosol)